One subsystem of Coproplasma_stercorigallinarum_corn_gapFilled_adapted (ParkinsonLab/Chicken_microbiome), a genome-scale metabolic model of an organism or community that the file does not name: 3 reactions and 1 gene.

reaction | equation | compartment | EC | gene rule | PMID
ATP:pantothenate 4'-phosphotransferase | ATP + Pantetheine → H+ + ADP + Phosphopantetheine | cytosol | 2.7.1.33 | k141_485_740_1504 | -
ATP:pantothenate 4'-phosphotransferase | ATP + N-Pantothenoylcysteine → H+ + ADP + (R)-4'-Phosphopantothenoyl-L-cysteine | cytosol | 2.7.1.33 | k141_485_740_1504 | -
ATP:pantothenate 4'-phosphotransferase | ATP + PAN → H+ + ADP + 4-phosphopantothenate | cytosol | 2.7.1.33 | k141_485_740_1504 | -

Subsystem: phosphopantothenate biosynthesis I